Pathway: Biosynthesis of unsaturated fatty acids - Novosphingobium sp. ES2-1
KEGG pathway novo01040
Organism: Novosphingobium sp. ES2-1 (Prokaryotes > Bacteria > Alphaproteobacteria > Novosphingobium)
Projected from a reference pathway through KEGG orthologs, so not all of it need apply to this organism.
Only part of this genome's gene assignments is listed here.
Class: Metabolism > Lipid metabolism

## Reactions
* Palmitoyl-CoA => Hexadecanoic acid. Palmitoyl-CoA + H2O <=> CoA + Hexadecanoic acid (R01274, EC 3.1.2.2, 3.1.2.20, 3.1.2.-). Catalysed by acyl-CoA thioesterase I: IM701_10935; acyl-CoA thioesterase II: IM701_03985.
